Cardiolipin Biosynthesis CL(i-12:0/a-15:0/i-12:0/a-13:0) (SMP0049876, PW050784)

Organism: Homo sapiens
Category: Disease

Description:
Cardiolipin (CL) is an important component of the inner mitochondrial membrane where it constitutes about 20% of the total lipid composition. It is essential for the optimal function of numerous enzymes that are involved in mitochondrial energy metabolism. (Wikipedia) Cardiolipin biosynthesis occurs mainly in the mitochondria, but there also exists an alternative synthesis route for CDP-diacylglycerol that takes place in the endoplasmic reticulum. This second route may supplement this pathway. All membrane-localized enzymes are coloured dark green in the image. First, dihydroxyacetone phosphate (or glycerone phosphate) from glycolysis is used by the cytosolic enzyme glycerol-3-phosphate dehydrogenase [NAD(+)] to synthesize sn-glycerol 3-phosphate. Second, the mitochondrial outer membrane enzyme glycerol-3-phosphate acyltransferase esterifies an acyl-group to the sn-1 position of sn-glycerol 3-phosphate to form 1-acyl-sn-glycerol 3-phosphate (lysophosphatidic acid or LPA). Third, the enzyme 1-acyl-sn-glycerol-3-phosphate acyltransferase converts LPA into phosphatidic acid (PA or 1,2-diacyl-sn-glycerol 3-phosphate) by esterifying an acyl-group to the sn-2 position of the glycerol backbone. PA is then transferred to the inner mitochondrial membrane to continue cardiolipin synthesis. Fourth, magnesium-dependent phosphatidate cytidylyltransferase catalyzes the conversion of PA into CDP-diacylglycerol. Fifth, CDP-diacylglycerol--glycerol-3-phosphate 3-phosphatidyltransferase synthesizes phosphatidylglycerophosphate (PGP). Sixth, phosphatidylglycerophosphatase and protein-tyrosine phosphatase dephosphorylates PGP to form phosphatidylglycerol (PG). Last, cardiolipin synthase catalyzes the synthesis of cardiolipin by transferring a phosphatidyl group from a second CDP-diacylglycerol to PG. It requires a divalent metal cation cofactor. Newly synthesized cardiolipins undergo remodeling, a process carried out by the enzyme tafazzin. A mutated tafazzin gene disrupts this post-synthetic remodeling and causes Barth syndrome (BTHS), an X-linked human disease (PMID: 16973164). BTHS patients seem to lack acyl specificity and consequently, many potential cardiolipin species can exist (PMID: 16226238).

Reactions and transport:
1. NADH + Dihydroxyacetone phosphate + Hydrogen Ion => NAD + Glycerol 3-phosphate; catalysed by Glycerol-3-phosphate dehydrogenase [NAD(+)], cytoplasmic (GPD1)
2. Isododecanoyl-CoA + Glycerol 3-phosphate => Coenzyme A + LPA(i-12:0/0:0); catalysed by Glycerol-3-phosphate acyltransferase 1, mitochondrial (GPAM)
3. LPA(i-12:0/0:0) + Anteisopentadecanoyl-CoA => Coenzyme A + PA(i-12:0/a-15:0); catalysed by 1-acyl-sn-glycerol-3-phosphate acyltransferase epsilon (AGPAT5)
4. Cytidine triphosphate + PA(i-12:0/a-15:0) => CDP-DG(i-12:0/a-15:0) + Pyrophosphate; catalysed by Phosphatidate cytidylyltransferase 2 (CDS2); EC 2.7.7.41
5. CDP-DG(i-12:0/a-15:0) + Glycerol 3-phosphate => Cytidine monophosphate + PGP(i-12:0/a-15:0); catalysed by CDP-diacylglycerol--glycerol-3-phosphate 3-phosphatidyltransferase, mitochondrial (PGS1); EC 2.7.8.5
6. Water + PGP(i-12:0/a-15:0) => PG(i-12:0/a-15:0) + Phosphate; catalysed by Phosphatidylglycerophosphatase and protein-tyrosine phosphatase 1 (PTPMT1)
7. CDP-DG(i-12:0/a-13:0) + PG(i-12:0/a-15:0) => Cytidine monophosphate + CL(i-12:0/a-15:0/i-12:0/a-13:0); catalysed by Cardiolipin synthase (CRLS1)

Linked pathways:
Glycolysis via Dihydroxyacetone phosphate

Proteins:
Phosphatidate cytidylyltransferase 2 (CDS2, O95674); Cardiolipin synthase (CRLS1, Q9UJA2); CDP-diacylglycerol--glycerol-3-phosphate 3-phosphatidyltransferase, mitochondrial (PGS1, Q32NB8); Glycerol-3-phosphate acyltransferase 1, mitochondrial (GPAM, Q9HCL2); Glycerol-3-phosphate dehydrogenase [NAD(+)], cytoplasmic (GPD1, P21695); Phosphatidylglycerophosphatase and protein-tyrosine phosphatase 1 (PTPMT1, Q8WUK0); 1-acyl-sn-glycerol-3-phosphate acyltransferase epsilon (AGPAT5, Q9NUQ2)

Metabolites:
Anteisopentadecanoyl-CoA; CDP-DG(i-12:0/a-13:0); CDP-DG(i-12:0/a-15:0); CL(i-12:0/a-15:0/i-12:0/a-13:0); Coenzyme A; Cytidine monophosphate; Cytidine triphosphate; Dihydroxyacetone phosphate; Glycerol 3-phosphate; Hydrogen Ion; Isododecanoyl-CoA; LPA(i-12:0/0:0); NAD; NADH; PA(i-12:0/a-15:0); PG(i-12:0/a-15:0); PGP(i-12:0/a-15:0); Phosphate; Pyrophosphate; Water

References:
PMID 16678169, PMID 21173190, PMID 22409430, PMID 18238778, PMID 16460752, PMID 24549054, PMID 7772607, PMID 14702039, PMID 17974005